One subsystem of SRR9275321.asm1 (Gibbons-Lab/2021_microbiome_course_data), a genome-scale metabolic model of an organism or community that the file does not name: 5 reactions and 3 genes.
The model file names no subsystems; reactions are grouped by the subsystem or pathway that their identifiers have in BiGG, VMH, KEGG or MetaCyc, so a group may be only a fragment of its pathway.

reaction | equation | compartment | EC | gene rule | PMID
Dihydrofolate:NAD+ oxidoreductase | Folate + H+ + NADH => 7,8-Dihydrofolate + NAD+ | cytosol | 1.5.1.3 | k141_33_282 | -
Dihydroneopterin aldolase | Dihydroneopterin => 2 Amino 4 hydroxy 6 hydroxymethyl 7 8 dihydropteridine + Glycolaldehyde | cytosol | - | k141_33_268 | -
Dihydropteroate synthase | 2 Amino 4 hydroxy 6 hydroxymethyl 7 8 dihydropteridine + 4-Aminobenzoate => Dihydropteroate + H2O | cytosol | - | k141_33_269 | -
5,6,7,8-Tetrahydrofolate:NAD+ oxidoreductase | Folate + 2 H+ + 2 NADH => 2 NAD+ + 5,6,7,8-Tetrahydrofolate | cytosol | 1.5.1.3 | k141_33_282 | -
5,6,7,8-Tetrahydrofolate:NADP+ oxidoreductase | Folate + 2 H+ + 2 NADPH => 2 NADP+ + 5,6,7,8-Tetrahydrofolate | cytosol | 1.5.1.3 | k141_33_282 | -

Genes: k141_33_282, k141_33_268, k141_33_269

Subsystem: Folate biosynthesis